Streptomycin biosynthesis in Salmonella newport (strain SL254)
Subsystem of Path2Models BMID000000140772, a genome-scale metabolic model of Salmonella newport (strain SL254). It holds 8 reactions and 14 genes.
The model assigns no subsystems; reactions are grouped by the KEGG pathway of their KEGG reaction, so a group may be only a fragment of its pathway. Arrows are two-way because the pipeline did not curate directions.

reaction | equation | compartment | EC | gene rule | PMID
ATP:D-glucose 6-phosphotransferase | H(+) + beta-D-glucose 6-phosphate(2-) + ADP <-> ATP + D-glucopyranose | intracellular | 2.7.1.1, 2.7.1.2 | SNSL254_A2595 | -
dTDP-6-deoxy-L-talose:NADP+ 4-oxidoreductase | H(+) + dTDP-4-dehydro-6-deoxy-L-mannose(2-) + NADPH <-> NADP(+) + dTDP-6-deoxy-beta-L-mannose | intracellular | 1.1.1.133, 1.1.1.134 | SNSL254_A2278 or MetaCyc_GH9O_932_MONOMER | -
dTDP-4-dehydro-6-deoxy-D-glucose 3,5-epimerase | dTDP-4-dehydro-6-deoxy-L-mannose(2-) <-> dTDP-4-dehydro-6-deoxy-alpha-D-glucose | intracellular | 5.1.3.13 | SNSL254_A2276 or MetaCyc_GH9O_934_MONOMER | -
dTDPglucose 4,6-hydro-lyase | H2O + dTDP-4-dehydro-6-deoxy-alpha-D-glucose <-> dTDP-alpha-D-glucose | intracellular | 4.2.1.46 | SNSL254_A2279 or SNSL254_A4202 or MetaCyc_GH9O_931_MONOMER or MetaCyc_GH9O_4857_MONOMER | -
dTTP:alpha-D-glucose-1-phosphate thymidylyltransferase | H(+) + diphosphate(3-) + dTDP-alpha-D-glucose <-> H(+) + dTTP(3-) + alpha-D-glucose 1-phosphate(2-) | intracellular | 2.7.7.24, 2.7.7.33 | SNSL254_A2277 or MetaCyc_GH9O_4858_MONOMER | -
alpha-D-Glucose 1-phosphate 1,6-phosphomutase | beta-D-glucose 6-phosphate(2-) <-> alpha-D-glucose 1-phosphate(2-) | intracellular | 5.4.2.2, 5.4.2.5 | SNSL254_A0758 | -
1D-myo-inositol-3-phosphate lyase (isomerizing) | beta-D-glucose 6-phosphate(2-) <-> 1D-myo-inositol 3-phosphate(2-) | intracellular | 5.5.1.4 | - | -
1D-myo-Inositol 3-phosphate phosphohydrolase | H2O + 1D-myo-inositol 3-phosphate(2-) <-> myo-inositol + phosphate | intracellular | 3.1.3.25 | SNSL254_A2746 or MetaCyc_GH9O_383_MONOMER | -

Genes: SNSL254_A2595, SNSL254_A2746, MetaCyc_GH9O_383_MONOMER, SNSL254_A2278, MetaCyc_GH9O_932_MONOMER, SNSL254_A2276, MetaCyc_GH9O_934_MONOMER, SNSL254_A2279, SNSL254_A4202, MetaCyc_GH9O_931_MONOMER, MetaCyc_GH9O_4857_MONOMER, SNSL254_A2277, MetaCyc_GH9O_4858_MONOMER, SNSL254_A0758